Glycine, serine and threonine metabolism in Latilactobacillus curvatus
Subsystem of Latilactobacillus_curvatus_ELA214060_testmultiplegenomes (TheMEMOLab/SalmonMicrobialGenomeAtlas_SMGA), a genome-scale metabolic model of Latilactobacillus curvatus. It holds 7 reactions and 9 genes.
The model file names no subsystems; reactions are grouped by the subsystem or pathway that their identifiers have in BiGG, VMH, KEGG or MetaCyc, so a group may be only a fragment of its pathway.

- L-Threonine => Ammonium + 2-Oxobutanoate in the cytosol. L threonine ammonia lyase 2 oxobutanoate forming (EC 4.3.1.19), encoded by Latilactobacillus_curvatus_ELA214060__testmultiplegenomes.RAST.CDS.1761.
- ATP + glyc_R => ADP + H+ + 3-Phospho-D-glycerate in the cytosol. ATP R glycerate 3 phosphotransferase (EC 2.7.1.31), encoded by Latilactobacillus_curvatus_ELA214060__testmultiplegenomes.RAST.CDS.918.
- NAD+ + 3-Phospho-D-glycerate <=> H+ + NADH + 3-Phosphohydroxypyruvate in the cytosol. 3 Phospho D glycerate NAD plus 2 oxidoreductase (EC 1.1.1.95), encoded by Latilactobacillus_curvatus_ELA214060__testmultiplegenomes.RAST.CDS.1337.
- NAD+ + Choline <=> H+ + NADH + Betaine aldehyde in the cytosol. R08557 (EC 1.1.1.1), encoded by Latilactobacillus_curvatus_ELA214060__testmultiplegenomes.RAST.CDS.1707 or Latilactobacillus_curvatus_ELA214060__testmultiplegenomes.RAST.CDS.138.
- L-Serine => Pyruvate + Ammonium in the cytosol. L serine ammonia lyase (EC 4.2.1.13, 4.3.1.17, 4.3.1.19), encoded by (Latilactobacillus_curvatus_ELA214060__testmultiplegenomes.RAST.CDS.318 and Latilactobacillus_curvatus_ELA214060__testmultiplegenomes.RAST.CDS.319) or Latilactobacillus_curvatus_ELA214060__testmultiplegenomes.RAST.CDS.1761.
- H2O + Glycine + 5,10-Methylenetetrahydrofolate <=> L-Serine + 5,6,7,8-Tetrahydrofolate in the cytosol. 5 10 Methylenetetrahydrofolate glycine hydroxymethyltransferase (EC 2.1.2.1), encoded by Latilactobacillus_curvatus_ELA214060__testmultiplegenomes.RAST.CDS.846.
- 5,6,7,8-Tetrahydrofolate + S Aminomethyldihydrolipoylprotein => Ammonium + 5,10-Methylenetetrahydrofolate + Dihydrolipolprotein in the cytosol. S aminomethyldihydrolipoylprotein 6S tetrahydrofolate aminomethyltransferase ammonia forming (EC 2.1.2.10), encoded by Latilactobacillus_curvatus_ELA214060__testmultiplegenomes.RAST.CDS.829.